A KEGG organism pathway
Organism: Vreelandella aquamarina SCSIO 43005 (Prokaryotes > Bacteria > other Gammaproteobacteria > Vreelandella)
Genes are placed on KEGG's reference pathway by orthology. The organism may not use every step.

[Reactions]
  5-Oxoproline => L-Glutamate. ATP + 5-Oxoproline + 2 H2O <=> ADP + Orthophosphate + L-Glutamate (R00251, EC 3.5.2.9). Catalysed by 5-oxoprolinase (ATP-hydrolysing) subunit A: CTT34_16470; 5-oxoprolinase (ATP-hydrolysing) subunit B: CTT34_16475; 5-oxoprolinase (ATP-hydrolysing) subunit C: CTT34_16480.
  Glutathione => Cys-Gly + L-Glutamate. Glutathione + H2O <=> Cys-Gly + L-Glutamate (R00494, EC 3.4.19.13). Catalysed by gamma-glutamyltranspeptidase / glutathione hydrolase: CTT34_04390.
  Glutathione + L-Amino acid => (5-L-Glutamyl)-L-amino acid + Cys-Gly. Glutathione + L-Amino acid <=> Cys-Gly + (5-L-Glutamyl)-L-amino acid (R01262, EC 2.3.2.2). Catalysed by gamma-glutamyltranspeptidase / glutathione hydrolase: CTT34_04390.
  R-S-Glutathione => R-S-Cysteinylglycine + L-Glutamate. R-S-Glutathione + H2O <=> R-S-Cysteinylglycine + L-Glutamate (R03916, EC 2.3.2.2). Catalysed by gamma-glutamyltranspeptidase / glutathione hydrolase: CTT34_04390.
  Glutathione <=> Cys-Gly + 5-Oxoproline (R11861, EC 4.3.2.7). Catalysed by glutathione-specific gamma-glutamylcyclotransferase: CTT34_16360.

This pathway is Glutathione metabolism - Vreelandella aquamarina SCSIO 43005.
KEGG pathway hmd00480
Class: Metabolism > Metabolism of other amino acids

[Modules complete in this genome]
  Glutathione biosynthesis, glutamate => glutathione (M00118)
